Reactions with no subsystem in an organism or community that the file does not name (part 6 of 17)
Subsystem of temp_beforeGIMME (diCenzo-Lab/011_2023_Soybean_FBA), a genome-scale metabolic model of an organism or community that the file does not name. It holds 2411 reactions and 8792 genes.

667. Nodule_R_RXN-4704_c
   Nodule_CPD-4564 + Nodule_MNXM2 -> Nodule_CPD-4563 + Nodule_MNXM1 + Nodule_MNXM477  (cytosol)

668. Nodule_R_RXN-4705_c
   Nodule_CPD-4563 + Nodule_MNXM2 -> Nodule_BIOCHANIN-A + Nodule_GLC + Nodule_MNXM1  (cytosol)

669. Nodule_R_UDP-GLA-galactosyltransferase_c
   Nodule_CPD-14553 + Nodule_GLC -> Nodule_LACTOSE + Nodule_MNXM1 + Nodule_UDP  (cytosol)

670. Nodule_R_BETAGALACTOSID-RXN_c
   Nodule_LACTOSE + Nodule_MNXM2 -> Nodule_GALACTOSE + Nodule_GLC  (cytosol)

671. Nodule_R_ALDOSE1EPIM-RXN_c
   Nodule_GALACTOSE -> Nodule_MNXM390  (cytosol)

672. Nodule_R_GALACTOKIN-RXN_c
   Nodule_ATP + Nodule_MNXM390 -> Nodule_ADP + Nodule_GALACTOSE-1P + Nodule_MNXM1  (cytosol)
   Genes: Nodule_GN7V-56430 or Nodule_GN7V-58281 or Nodule_GN7V-58897

673. Nodule_R_GALACTURIDYLYLTRANS-RXN_c
   Nodule_CPD-12575 + Nodule_GALACTOSE-1P -> Nodule_CPD-14553 + Nodule_GLC-1-P  (cytosol)

674. Nodule_R_2.4.1.123-RXN_c
   Nodule_CPD-14553 + Nodule_MYO-INOSITOL -> Nodule_CPD-458 + Nodule_MNXM1 + Nodule_UDP  (cytosol)
   Genes: Nodule_GN7V-41491 or Nodule_GN7V-54639 or Nodule_GN7V-56099 or Nodule_GN7V-57058 or Nodule_GN7V-58483 or Nodule_GN7V-62267 or Nodule_G-9692

675. Nodule_R_RXN-8281_c
   Nodule_4-METHYL-MYO-INOSITOL + Nodule_CPD-458 -> Nodule_CPD-8058 + Nodule_MYO-INOSITOL  (cytosol)
   Genes: Nodule_GN7V-51278 or Nodule_GN7V-58740

676. Nodule_R_RXN-8282_c
   Nodule_CPD-1099 + Nodule_CPD-8058 -> Nodule_4-METHYL-MYO-INOSITOL + Nodule_CPD-170  (cytosol)
   Genes: Nodule_GN7V-51278

677. Nodule_R_RXN-8286_c
   2 Nodule_CPD-170 -> Nodule_CPD-1099 + Nodule_CPD-8065  (cytosol)
   Genes: Nodule_GN7V-57784 or Nodule_GN7V-55092 or Nodule_GN7V-53731 or Nodule_GN7V-42003

678. Nodule_R_RXN-8287_c
   2 Nodule_CPD-1099 -> Nodule_CPD-170 + Nodule_MNXM167  (cytosol)
   Genes: Nodule_GN7V-57784 or Nodule_GN7V-55092 or Nodule_GN7V-53731 or Nodule_GN7V-42003

679. Nodule_R_Verbascose-Degradation_c
   Nodule_CPD-8065 + Nodule_MNXM2 -> Nodule_CPD-170 + Nodule_MNXM390  (cytosol)

680. Nodule_R_MYO-INOSITOL-1-KINASE-RXN_c
   Nodule_ATP + Nodule_MYO-INOSITOL -> Nodule_1-L-MYO-INOSITOL-1-P + Nodule_ADP + Nodule_MNXM1  (cytosol)
   Genes: Nodule_GN7V-56921 or Nodule_GN7V-62229

681. Nodule_R_MYO-INOSITOL-1OR-4-MONOPHOSPHATASE-RXN_c
   Nodule_1-L-MYO-INOSITOL-1-P + Nodule_MNXM2 -> Nodule_MNXM9 + Nodule_MYO-INOSITOL  (cytosol)
   Genes: Nodule_GN7V-62723 or Nodule_GN7V-47104 or Nodule_GN7V-55181 or Nodule_GN7V-60803 or Nodule_GN7V-41122 or Nodule_GN7V-57272

682. Nodule_GUANOSINE-PHOSPHORYLASE_c
   Nodule_GUANOSINE + Nodule_MNXM9 -> Nodule_MNXM259 + Nodule_MNXM295  (cytosol)

683. Nodule_R_RXN-7202_c
   Nodule_1-L-MYO-INOSITOL-1-P + Nodule_ATP -> Nodule_ADP + Nodule_D-MYO-INOSITOL-34-BISPHOSPHATE + Nodule_MNXM1  (cytosol)

684. Nodule_R_RXN-7203_c
   Nodule_ATP + Nodule_D-MYO-INOSITOL-34-BISPHOSPHATE -> Nodule_ADP + Nodule_CPD-6681 + Nodule_MNXM1  (cytosol)

685. Nodule_R_RXN-7204_c
   Nodule_ATP + Nodule_CPD-6681 -> Nodule_ADP + Nodule_CPD-178 + Nodule_MNXM1  (cytosol)
   Genes: Nodule_GN7V-57098 or Nodule_GN7V-43154 or Nodule_GN7V-49159 or Nodule_GN7V-42482 or Nodule_GN7V-60221 or Nodule_GN7V-40928

686. Nodule_R_2.7.1.134-RXN_c
   Nodule_ATP + Nodule_CPD-178 -> Nodule_ADP + Nodule_CPD-1107 + Nodule_MNXM1  (cytosol)
   Genes: Nodule_GN7V-55667 or Nodule_GN7V-43154 or Nodule_GN7V-40928 or Nodule_GN7V-52758 or Nodule_GN7V-41138 or Nodule_GN7V-42482 or Nodule_GN7V-49159 or Nodule_GN7V-57098 or Nodule_GN7V-60221

687. Nodule_R_RXN-7163_c
   Nodule_ATP + Nodule_CPD-1107 -> Nodule_ADP + Nodule_MI-HEXAKISPHOSPHATE + Nodule_MNXM1  (cytosol)
   Genes: Nodule_GN7V-43778 or Nodule_GN7V-52758 or Nodule_GN7V-55667 or Nodule_GN7V-56746 or Nodule_GN7V-59313 or Nodule_GN7V-59817

688. Nodule_R_RXN-10940_c
   Nodule_MI-HEXAKISPHOSPHATE + Nodule_MNXM2 -> Nodule_MI-PENTAKISPHOSPHATE + Nodule_MNXM9  (cytosol)

689. Nodule_R_RXN-7301_c
   Nodule_MI-PENTAKISPHOSPHATE + Nodule_MNXM2 -> Nodule_CPD-6781 + Nodule_MNXM9  (cytosol)

690. Nodule_R_RXN-7302_c
   Nodule_CPD-6781 + Nodule_MNXM2 -> Nodule_CPD-6745 + Nodule_MNXM9  (cytosol)

691. Nodule_R_RXN-7250_c
   Nodule_CPD-6745 + Nodule_MNXM2 -> Nodule_CPD-6747 + Nodule_MNXM9  (cytosol)

692. Nodule_R_RXN-7246_c
   Nodule_CPD-6747 + Nodule_MNXM2 -> Nodule_CPD-6746 + Nodule_MNXM9  (cytosol)

693. Nodule_R_RXN-7253_c
   Nodule_CPD-6746 + Nodule_MNXM2 -> Nodule_MNXM9 + Nodule_MYO-INOSITOL  (cytosol)

694. Nodule_R_RXN-7251_c
   Nodule_CPD-6747 + Nodule_MNXM2 -> Nodule_D-MYO-INOSITOL-1-MONOPHOSPHATE + Nodule_MNXM9  (cytosol)

695. Nodule_R_RXN0-5408_c
   Nodule_D-MYO-INOSITOL-1-MONOPHOSPHATE + Nodule_MNXM2 -> Nodule_MNXM9 + Nodule_MYO-INOSITOL  (cytosol)
   Genes: Nodule_GN7V-62723 or Nodule_GN7V-47104 or Nodule_GN7V-55181 or Nodule_GN7V-60803 or Nodule_GN7V-41122 or Nodule_GN7V-57272

696. Nodule_R_RXN-7303_c
   Nodule_CPD-6781 + Nodule_MNXM2 -> Nodule_CPD-6782 + Nodule_MNXM9  (cytosol)

697. Nodule_R_RXN-7304_c
   Nodule_CPD-6782 + Nodule_MNXM2 -> Nodule_CPD-6783 + Nodule_MNXM9  (cytosol)

698. Nodule_R_RXN-7305_c
   Nodule_CPD-6783 + Nodule_MNXM2 -> Nodule_CPD-6746 + Nodule_MNXM9  (cytosol)

699. Nodule_R_RXN-7241_c
   Nodule_MI-HEXAKISPHOSPHATE + Nodule_MNXM2 -> Nodule_CPD-6741 + Nodule_MNXM9  (cytosol)
   Genes: Nodule_GN7V-63922 or Nodule_GN7V-42696 or Nodule_GN7V-47521

700. Nodule_R_RXN-7242_c
   Nodule_CPD-6741 + Nodule_MNXM2 -> Nodule_CPD-6742 + Nodule_MNXM9  (cytosol)

701. Nodule_R_RXN-7244_c
   Nodule_CPD-6742 + Nodule_MNXM2 -> Nodule_CPD-6744 + Nodule_MNXM9  (cytosol)

702. Nodule_R_RXN-7245_c
   Nodule_CPD-6744 + Nodule_MNXM2 -> Nodule_CPD-6747 + Nodule_MNXM9  (cytosol)

703. Nodule_R_RXN-7247_c
   Nodule_CPD-6741 + Nodule_MNXM2 -> Nodule_CPD-6743 + Nodule_MNXM9  (cytosol)

704. Nodule_R_RXN-7248_c
   Nodule_CPD-6743 + Nodule_MNXM2 -> Nodule_CPD-6745 + Nodule_MNXM9  (cytosol)

705. Nodule_R_RXN-7249_c
   Nodule_CPD-6743 + Nodule_MNXM2 -> Nodule_CPD-6744 + Nodule_MNXM9  (cytosol)

706. Nodule_R_RXN0-1001_c
   Nodule_MI-HEXAKISPHOSPHATE + Nodule_MNXM2 -> Nodule_CPD-534 + Nodule_MNXM9  (cytosol)
   Genes: Nodule_GN7V-51675 or Nodule_GN7V-46628

707. Nodule_R_RXN-7243_c
   Nodule_CPD-534 + Nodule_MNXM2 -> Nodule_CPD-6742 + Nodule_MNXM9  (cytosol)

708. Nodule_R_RXN-3541_c
   4 Nodule_ASCORBATE + 4 Nodule_MNXM1 + Nodule_MNXM4 -> 4 Nodule_CPD-318 + 2 Nodule_MNXM2  (cytosol)
   Genes: Nodule_GN7V-57447 or Nodule_GN7V-64865 or Nodule_GN7V-65132 or Nodule_GN7V-65763 or Nodule_GN7V-67081 or Nodule_GN7V-41165 or Nodule_GN7V-43327 or Nodule_GN7V-44413 or Nodule_GN7V-44943 or Nodule_GN7V-46078 or Nodule_GN7V-46284 or Nodule_GN7V-46719 or Nodule_GN7V-46888 or Nodule_GN7V-47961 or Nodule_GN7V-48323 or Nodule_GN7V-50015 or Nodule_GN7V-50126 or Nodule_GN7V-50339 or Nodule_GN7V-50827 or Nodule_GN7V-51494 or Nodule_GN7V-54886 or Nodule_GN7V-56941 or Nodule_GN7V-57451 or Nodule_GN7V-58255 or Nodule_GN7V-58366 or Nodule_GN7V-58802 or Nodule_GN7V-59112 or Nodule_GN7V-59662 or Nodule_GN7V-60330 or Nodule_GN7V-61726 or Nodule_GN7V-62304

709. Nodule_R_RXN-3523_c
   2 Nodule_CPD-318 -> Nodule_ASCORBATE + Nodule_L-DEHYDRO-ASCORBATE + Nodule_MNXM1  (cytosol)

710. Nodule_R_RXN-15598_c
   Nodule_ASCORBATE + Nodule_IRON(III) -> Nodule_CPD-318 + Nodule_IRON(II)  (cytosol)
   Genes: Nodule_GN7V-64707 or Nodule_GN7V-64928 or Nodule_GN7V-65229 or Nodule_GN7V-65497 or Nodule_GN7V-65854 or Nodule_GN7V-65857 or Nodule_GN7V-66020 or Nodule_GN7V-66801 or Nodule_GN7V-67016 or Nodule_GN7V-67167 or Nodule_GN7V-67188

711. Nodule_R_RXN-12541_c
   2 Nodule_IRON(II) + 2 Nodule_MNXM4 -> 2 Nodule_IRON(III) + 2 Nodule_SUPER-OXIDE  (cytosol)

712. Nodule_R_SUPEROX-DISMUT-RXN_c
   2 Nodule_MNXM1 + 2 Nodule_SUPER-OXIDE -> Nodule_MNXM22 + Nodule_MNXM4  (cytosol)
   Genes: Nodule_GN7V-44609 or Nodule_GN7V-45494 or Nodule_GN7V-46596 or Nodule_GN7V-47450 or Nodule_GN7V-48220 or Nodule_GN7V-53680 or Nodule_GN7V-56310 or Nodule_GN7V-56419 or Nodule_GN7V-58175 or Nodule_GN7V-59212 or Nodule_GN7V-60028 or Nodule_GN7V-60793 or Nodule_GN7V-63353

713. Nodule_R_RXN0-267_c
   Nodule_MNXM22 + Nodule_Red-Thioredoxin -> 2 Nodule_MNXM2 + Nodule_Ox-Thioredoxin  (cytosol)

714. Nodule_R_ADENOSINETRIPHOSPHATASE-RXN_c
   Nodule_ATP + Nodule_MNXM2 -> Nodule_ADP + Nodule_MNXM1 + Nodule_MNXM9  (cytosol)
   Genes: Nodule_GN7V-45860 or Nodule_GN7V-61299 or Nodule_GN7V-61016 or Nodule_GN7V-63180 or Nodule_GN7V-52429 or Nodule_GN7V-46257 or Nodule_GN7V-52329 or Nodule_GN7V-58342 or Nodule_GN7V-52261 or Nodule_GN7V-42350 or Nodule_GN7V-45486 or Nodule_GN7V-51358 or Nodule_GN7V-56381 or Nodule_GN7V-57134 or Nodule_GN7V-62373 or Nodule_GN7V-49600 or Nodule_GN7V-43097 or Nodule_GN7V-42922 or Nodule_GN7V-48795 or Nodule_GN7V-60264 or Nodule_GN7V-41991 or Nodule_GN7V-47803 or Nodule_GN7V-41442 or Nodule_GN7V-41549 or Nodule_GN7V-41083 or Nodule_GN7V-53186 or Nodule_GN7V-53711 or Nodule_GN7V-64616 or Nodule_GN7V-64672 or Nodule_GN7V-64808 or Nodule_GN7V-65162 or Nodule_GN7V-65203 or Nodule_GN7V-65364 or Nodule_GN7V-65432 or Nodule_GN7V-65498 or Nodule_GN7V-65579 or Nodule_GN7V-65852 or Nodule_GN7V-66317 or Nodule_GN7V-66394 or Nodule_GN7V-66500 or Nodule_GN7V-66549 or Nodule_GN7V-66731 or Nodule_GN7V-66785 or Nodule_GN7V-66837 or Nodule_GN7V-66942 or Nodule_GN7V-66952 or Nodule_GN7V-66965 or Nodule_GN7V-67129 or Nodule_GN7V-67203 or Nodule_GN7V-67288 or Nodule_GN7V-46515

715. Nodule_R_RXN-5641_c
   Nodule_MNXM1 + Nodule_MNXM53 -> Nodule_ETHANOL-AMINE + Nodule_MNXM13  (cytosol)
   Genes: Nodule_GN7V-52478 or Nodule_GN7V-62854 or Nodule_GN7V-44104 or Nodule_GN7V-62183 or Nodule_GN7V-61145 or Nodule_GN7V-54972 or Nodule_GN7V-48301 or Nodule_GN7V-53205 or Nodule_GN7V-52838 or Nodule_GN7V-63537

716. Nodule_R_ETHANOLAMINE-KINASE-RXN_c
   Nodule_ATP + Nodule_ETHANOL-AMINE -> Nodule_ADP + Nodule_MNXM1 + Nodule_PHOSPHORYL-ETHANOLAMINE  (cytosol)
   Genes: Nodule_GN7V-63698 or Nodule_GN7V-65354 or Nodule_GN7V-65766 or Nodule_GN7V-48254 or Nodule_GN7V-57349 or Nodule_GN7V-57388 or Nodule_GN7V-57620 or Nodule_GN7V-58096 or Nodule_GN7V-59791 or Nodule_GN7V-62726

717. Nodule_R_RXN-6161_c
   Nodule_MNXM1 + Nodule_MNXM23 -> Nodule_MNXM13 + Nodule_MNXM75  (cytosol)

718. Nodule_R_RXN-8092_c
   Nodule_MNXM2 + Nodule_MNXM4 + Nodule_MNXM75 -> Nodule_ACET + Nodule_MNXM1 + Nodule_MNXM22  (cytosol)

719. Nodule_R_RXN-6903_c
   Nodule_MNXM1 + Nodule_NADPH + Nodule_SUCC-S-ALD -> Nodule_4-HYDROXY-BUTYRATE + Nodule_NADP  (cytosol)

720. Nodule_R_RXN-11002_c
   Nodule_4-HYDROXY-BUTYRATE + Nodule_NADP -> Nodule_MNXM1 + Nodule_NADPH + Nodule_SUCC-S-ALD  (cytosol)
   Genes: Nodule_GN7V-48329 or Nodule_GN7V-61279

721. Nodule_R_RXN-7401_c
   Nodule_CPD-1825 + Nodule_MNXM1 + Nodule_UTP -> Nodule_CPD-12513 + Nodule_PPI  (cytosol)
   Genes: Nodule_GN7V-61156 or Nodule_GN7V-58655

722. Nodule_R_UDP-ARABINOSE-4-EPIMERASE-RXN_c
   Nodule_CPD-12513 -> Nodule_UDP-D-XYLOSE  (cytosol)
   Genes: Nodule_GN7V-51861 or Nodule_GN7V-44486 or Nodule_GN7V-48770 or Nodule_GN7V-63619 or Nodule_GN7V-53848 or Nodule_GN7V-48594 or Nodule_GN7V-64964

723. Nodule_R_RXN-9104_c
   Nodule_UDP-D-XYLOSE -> Nodule_MNXM1 + Nodule_UDP + Nodule_XYLAN  (cytosol)
   Genes: Nodule_GN7V-45341 or Nodule_GN7V-44736 or Nodule_GN7V-60189 or Nodule_GN7V-44189 or Nodule_GN7V-56954 or Nodule_GN7V-61783 or Nodule_GN7V-51438 or Nodule_GN7V-59602 or Nodule_GN7V-50637 or Nodule_GN7V-53323 or Nodule_GN7V-52832 or Nodule_GN7V-45176 or Nodule_GN7V-44174 or Nodule_GN7V-64639 or Nodule_GN7V-64750 or Nodule_GN7V-64851 or Nodule_GN7V-65515 or Nodule_GN7V-65524 or Nodule_GN7V-66314 or Nodule_GN7V-66429 or Nodule_GN7V-66550 or Nodule_GN7V-66721 or Nodule_GN7V-66723 or Nodule_GN7V-67063 or Nodule_GN7V-47195

724. Nodule_R_RXN-7748_c
   Nodule_CPD-267 + Nodule_MNXM1 + Nodule_MNXM4 + Nodule_NADPH -> Nodule_CPD-7070 + Nodule_MNXM2 + Nodule_NADP  (cytosol)

725. Nodule_R_RXN-7749_c
   Nodule_CPD-7070 + Nodule_MNXM1 -> Nodule_CPD-1041 + Nodule_MNXM13 + Nodule_MNXM2  (cytosol)

726. Nodule_R_RXN-12240_c
   Nodule_CPD-1041 -> Nodule_CPD-1074 + Nodule_MNXM2  (cytosol)

727. Nodule_R_ADPREDUCT-RXN_c
   Nodule_DADP + Nodule_MNXM2 + Nodule_Ox-Thioredoxin -> Nodule_ADP + Nodule_Red-Thioredoxin  (cytosol)

728. Nodule_R_THIOREDOXIN-REDUCT-NADPH-RXN_c
   Nodule_NADP + Nodule_Red-Thioredoxin -> Nodule_MNXM1 + Nodule_NADPH + Nodule_Ox-Thioredoxin  (cytosol)
   Genes: Nodule_GN7V-64635 or Nodule_GN7V-64636 or Nodule_GN7V-64666 or Nodule_GN7V-64676 or Nodule_GN7V-64686 or Nodule_GN7V-64719 or Nodule_GN7V-64796 or Nodule_GN7V-64841 or Nodule_GN7V-64945 or Nodule_GN7V-64950 or Nodule_GN7V-64988 or Nodule_GN7V-65030 or Nodule_GN7V-65094 or Nodule_GN7V-65101 or Nodule_GN7V-65148 or Nodule_GN7V-65172 or Nodule_GN7V-65214 or Nodule_GN7V-65273 or Nodule_GN7V-65547 or Nodule_GN7V-65633 or Nodule_GN7V-65636 or Nodule_GN7V-65643 or Nodule_GN7V-65802 or Nodule_GN7V-65932 or Nodule_GN7V-66185 or Nodule_GN7V-66237 or Nodule_GN7V-66247 or Nodule_GN7V-66304 or Nodule_GN7V-66342 or Nodule_GN7V-66343 or Nodule_GN7V-66425 or Nodule_GN7V-66467 or Nodule_GN7V-66568 or Nodule_GN7V-66581 or Nodule_GN7V-66756 or Nodule_GN7V-66969 or Nodule_GN7V-66972 or Nodule_GN7V-66975 or Nodule_GN7V-66977 or Nodule_GN7V-66980 or Nodule_GN7V-67137 or Nodule_GN7V-67183 or Nodule_GN7V-67243 or Nodule_GN7V-67259 or Nodule_GN7V-67285 or Nodule_GN7V-49442 or Nodule_GN7V-55616 or Nodule_GN7V-58351 or Nodule_GN7V-63644 or Nodule_GN7V-64289

729. Nodule_R_RXN-7978-NADP_c
   Nodule_CPD1F-130 + Nodule_MNXM1 + Nodule_MNXM4 + Nodule_NADPH -> Nodule_CPD1F-131 + Nodule_MNXM2 + Nodule_NADP  (cytosol)
   Genes: Nodule_GN7V-65084 or Nodule_GN7V-65254 or Nodule_GN7V-40637 or Nodule_GN7V-42136 or Nodule_GN7V-52084 or Nodule_GN7V-52462 or Nodule_GN7V-52835 or Nodule_GN7V-55112 or Nodule_GN7V-55376 or Nodule_GN7V-55781 or Nodule_GN7V-59812 or Nodule_GN7V-62904 or Nodule_GN7V-64166

730. Nodule_R_RXN-7979-NADP_c
   Nodule_CPD1F-131 + Nodule_MNXM1 + Nodule_MNXM4 + Nodule_NADPH -> Nodule_CPD1F-133 + Nodule_MNXM2 + Nodule_NADP  (cytosol)
   Genes: Nodule_GN7V-65084 or Nodule_GN7V-65254 or Nodule_GN7V-40637 or Nodule_GN7V-42136 or Nodule_GN7V-52084 or Nodule_GN7V-52462 or Nodule_GN7V-52835 or Nodule_GN7V-55112 or Nodule_GN7V-55376 or Nodule_GN7V-55781 or Nodule_GN7V-59812 or Nodule_GN7V-62904 or Nodule_GN7V-64166

731. Nodule_R_AGMATINE-DEIMINASE-RXN_c
   Nodule_AGMATHINE + Nodule_MNXM2 -> Nodule_CPD-597 + Nodule_MNXM15  (cytosol)
   Genes: Nodule_GN7V-49418

732. Nodule_R_ALLANTOICASE-RXN_c
   Nodule_ALLANTOATE + Nodule_MNXM2 -> Nodule_CPD-1091 + Nodule_MNXM117  (cytosol)

733. Nodule_UREIDOGLYCOLATE-LYASE-RXN_c
   Nodule_CPD-1091 -> Nodule_GLYOX + Nodule_MNXM117  (cytosol)

734. Nodule_R_ALLANTOINASE-RXN_c
   Nodule_MNXM2 + Nodule_S-ALLANTOIN -> Nodule_ALLANTOATE + Nodule_MNXM1  (cytosol)
   Genes: Nodule_GN7V-40679 or Nodule_GN7V-50323 or Nodule_GN7V-51072 or Nodule_GN7V-52599

735. TNR_ALLANTOATE
   Nodule_ALLANTOATE + 0.25 Nodule_ATP + 0.25 Root_ATP -> 0.25 Nodule_ADP + 0.25 Nodule_MNXM1 + 0.25 Nodule_MNXM9 + 0.25 Root_ADP + Root_ALLANTOATE + 0.25 Root_PROTON + 0.25 Root_Pi  (cytosol)

736. Nodule_R_RXN-7978-NAD_c
   Nodule_CPD1F-130 + Nodule_MNXM1 + Nodule_MNXM4 + Nodule_NADH -> Nodule_CPD1F-131 + Nodule_MNXM2 + Nodule_NAD  (cytosol)
   Genes: Nodule_GN7V-65084 or Nodule_GN7V-65254 or Nodule_GN7V-40637 or Nodule_GN7V-42136 or Nodule_GN7V-52084 or Nodule_GN7V-52462 or Nodule_GN7V-52835 or Nodule_GN7V-55112 or Nodule_GN7V-55376 or Nodule_GN7V-55781 or Nodule_GN7V-59812 or Nodule_GN7V-62904 or Nodule_GN7V-64166

737. Nodule_R_RXN-7979-NAD_c
   Nodule_CPD1F-131 + Nodule_MNXM1 + Nodule_MNXM4 + Nodule_NADH -> Nodule_CPD1F-133 + Nodule_MNXM2 + Nodule_NAD  (cytosol)
   Genes: Nodule_GN7V-65084 or Nodule_GN7V-65254 or Nodule_GN7V-40637 or Nodule_GN7V-42136 or Nodule_GN7V-52084 or Nodule_GN7V-52462 or Nodule_GN7V-52835 or Nodule_GN7V-55112 or Nodule_GN7V-55376 or Nodule_GN7V-55781 or Nodule_GN7V-59812 or Nodule_GN7V-62904 or Nodule_GN7V-64166

738. Nodule_R_APYRASE-RXN_c
   Nodule_ATP + 2 Nodule_MNXM2 -> Nodule_AMP + 2 Nodule_MNXM1 + 2 Nodule_MNXM9  (cytosol)
   Genes: Nodule_GN7V-45860 or Nodule_GN7V-61299 or Nodule_GN7V-61016 or Nodule_GN7V-63180 or Nodule_GN7V-52817 or Nodule_GN7V-43746 or Nodule_GN7V-52917

739. Nodule_R_RXN-8642_c
   Nodule_MNXM1 + Nodule_OXALO-SUCCINATE -> Nodule_2-KETOGLUTARATE + Nodule_MNXM13  (cytosol)
   Genes: Nodule_GN7V-41191 or Nodule_GN7V-41964 or Nodule_GN7V-49349 or Nodule_GN7V-50896 or Nodule_GN7V-54368 or Nodule_GN7V-59138

740. Nodule_R_TYROSINE-AMINOTRANSFERASE-RXN_c
   Nodule_2-KETOGLUTARATE + Nodule_MNXM76 -> Nodule_MNXM89557 + Nodule_P-HYDROXY-PHENYLPYRUVATE  (cytosol)
   Genes: Nodule_GN7V-64082 or Nodule_GN7V-42853

741. Nodule_R_4-HYDROXYPHENYLPYRUVATE-DIOXYGENASE-RXN_c
   Nodule_MNXM4 + Nodule_P-HYDROXY-PHENYLPYRUVATE -> Nodule_HOMOGENTISATE + Nodule_MNXM13  (cytosol)
   Genes: Nodule_GN7V-61509 or Nodule_GN7V-55830 or Nodule_GN7V-52868

742. Nodule_R_HOMOGENTISATE-12-DIOXYGENASE-RXN_c
   Nodule_HOMOGENTISATE + Nodule_MNXM4 -> Nodule_4-MALEYL-ACETOACETATE + Nodule_MNXM1  (cytosol)
   Genes: Nodule_GN7V-43143 or Nodule_GN7V-43157 or Nodule_GN7V-62221

743. Nodule_R_MALEYLACETOACETATE-ISOMERASE-RXN_c
   Nodule_4-MALEYL-ACETOACETATE -> Nodule_4-FUMARYL-ACETOACETATE  (cytosol)

744. Nodule_R_FUMARYLACETOACETASE-RXN_c
   Nodule_4-FUMARYL-ACETOACETATE + Nodule_MNXM2 -> Nodule_3-KETOBUTYRATE + Nodule_MNXM1 + Nodule_MNXM93  (cytosol)
   Genes: Nodule_GN7V-65056 or Nodule_GN7V-46349 or Nodule_GN7V-49318

745. Nodule_R_RXN-8772_c
   Nodule_MNXM1 + Nodule_MNXM91126 + Nodule_NADPH -> Nodule_L-ARABITOL + Nodule_NADP  (cytosol)

746. Nodule_R_L-ARABINITOL-4-DEHYDROGENASE-RXN_c
   Nodule_L-ARABITOL + Nodule_NAD -> Nodule_L-XYLULOSE + Nodule_MNXM1 + Nodule_NADH  (cytosol)

747. Nodule_R_RXN-8899_c
   Nodule_2-AMINOACRYLATE + Nodule_MNXM1 + Nodule_MNXM2 -> Nodule_MNXM15 + Nodule_MNXM23  (cytosol)

748. Nodule_R_RXN3O-4157_c
   Nodule_MNXM23 + Nodule_MNXM76 -> Nodule_MNXM32 + Nodule_P-HYDROXY-PHENYLPYRUVATE  (cytosol)
   Genes: Nodule_GN7V-64082 or Nodule_GN7V-42853

749. Nodule_R_SERINE--PYRUVATE-AMINOTRANSFERASE-RXN_c
   Nodule_MNXM23 + Nodule_MNXM53 -> Nodule_MNXM32 + Nodule_OH-PYR  (cytosol)
   Genes: Nodule_GN7V-59731 or Nodule_GN7V-45255 or Nodule_GN7V-56967

750. Nodule_R_RXN-9944_c
   2 Nodule_MNXM169 + 2 Nodule_MNXM1 + Nodule_Ox-Thioredoxin -> 2 Nodule_MNXM178 + Nodule_Red-Thioredoxin  (cytosol)
   Genes: Nodule_GN7V-66867 or Nodule_GN7V-67232 or Nodule_GN7V-52955 or Nodule_GN7V-60871

751. Nodule_R_RXN0-1483_c
   4 Nodule_IRON(II) + 4 Nodule_MNXM1 + Nodule_MNXM4 -> 4 Nodule_IRON(III) + 2 Nodule_MNXM2  (cytosol)
   Genes: Nodule_GN7V-41591 or Nodule_GN7V-43350 or Nodule_GN7V-43379 or Nodule_GN7V-45771 or Nodule_GN7V-49568 or Nodule_GN7V-51568 or Nodule_GN7V-53833 or Nodule_GN7V-54857 or Nodule_GN7V-55031 or Nodule_GN7V-55789 or Nodule_GN7V-56301 or Nodule_GN7V-59599 or Nodule_GN7V-63976 or Nodule_GN7V-64348

752. Nodule_R_ASNSYNB-RXN_c
   Nodule_ATP + Nodule_MNXM2 + Nodule_MNXM37 + Nodule_MNXM42 -> Nodule_AMP + Nodule_MNXM147 + Nodule_MNXM1 + Nodule_MNXM89557 + Nodule_PPI  (cytosol)
   Genes: Nodule_GN7V-64627 or Nodule_GN7V-65032 or Nodule_GN7V-45656 or Nodule_GN7V-47939 or Nodule_GN7V-52289 or Nodule_GN7V-53237 or Nodule_GN7V-56809 or Nodule_GN7V-60301 or Nodule_GN7V-62859

753. Nodule_R_RXN0-5224_c
   Nodule_MNXM1 + Nodule_MNXM60 -> Nodule_MNXM13 + Nodule_MNXM2  (cytosol)

754. Nodule_R_ATP-PYROPHOSPHATASE-RXN_c
   Nodule_ATP + Nodule_MNXM2 -> Nodule_AMP + Nodule_MNXM1 + Nodule_PPI  (cytosol)
   Genes: Nodule_GN7V-64545 or Nodule_GN7V-64698 or Nodule_GN7V-64703 or Nodule_GN7V-65153 or Nodule_GN7V-65200 or Nodule_GN7V-65612 or Nodule_GN7V-65735 or Nodule_GN7V-66416 or Nodule_GN7V-67029 or Nodule_GN7V-67060

755. Nodule_R_RXN0-5330-(NAD)_c
   Nodule_MNXM1 + Nodule_NADH + Nodule_Ubiquinones -> Nodule_NAD + Nodule_Ubiquinols  (cytosol)
   Genes: Nodule_GN7V-58428 or Nodule_GN7V-45650 or Nodule_GN7V-63423 or Nodule_GN7V-44520 or Nodule_GN7V-62194 or Nodule_GN7V-62049 or Nodule_GN7V-43963 or Nodule_GN7V-43845 or Nodule_GN7V-55833 or Nodule_GN7V-61933 or Nodule_GN7V-42805 or Nodule_GN7V-41653 or Nodule_GN7V-47605 or Nodule_GN7V-53288 or Nodule_GN7V-64914 or Nodule_GN7V-64985 or Nodule_GN7V-65231 or Nodule_GN7V-65255 or Nodule_GN7V-65277 or Nodule_GN7V-65322 or Nodule_GN7V-65435 or Nodule_GN7V-65471 or Nodule_GN7V-66053 or Nodule_GN7V-66880

756. Nodule_R_1.1.1.8-RXN_c
   Nodule_GLYCEROL-3P + Nodule_NAD -> Nodule_DIHYDROXY-ACETONE-PHOSPHATE + Nodule_MNXM1 + Nodule_NADH  (cytosol)
   Genes: Nodule_GN7V-67010 or Nodule_GN7V-60057 or Nodule_GN7V-57581 or Nodule_GN7V-49415 or Nodule_GN7V-41770 or Nodule_GN7V-61850 or Nodule_GN7V-43022 or Nodule_GN7V-56767 or Nodule_GN7V-64220 or Nodule_GN7V-43067 or Nodule_GN7V-45853

757. Nodule_R_RXN0-5330-(NADP)_c
   Nodule_MNXM1 + Nodule_NADPH + Nodule_Ubiquinones -> Nodule_NADP + Nodule_Ubiquinols  (cytosol)
   Genes: Nodule_GN7V-58428 or Nodule_GN7V-45650 or Nodule_GN7V-63423 or Nodule_GN7V-44520 or Nodule_GN7V-62194 or Nodule_GN7V-62049 or Nodule_GN7V-43963 or Nodule_GN7V-43845 or Nodule_GN7V-55833 or Nodule_GN7V-61933 or Nodule_GN7V-42805 or Nodule_GN7V-41653 or Nodule_GN7V-47605 or Nodule_GN7V-53288 or Nodule_GN7V-64914 or Nodule_GN7V-64985 or Nodule_GN7V-65231 or Nodule_GN7V-65255 or Nodule_GN7V-65277 or Nodule_GN7V-65322 or Nodule_GN7V-65435 or Nodule_GN7V-65471 or Nodule_GN7V-66053 or Nodule_GN7V-66880

758. Nodule_R_1.3.1.2-RXN_c
   Nodule_DI-H-URACIL + Nodule_NADP -> Nodule_MNXM158 + Nodule_MNXM1 + Nodule_NADPH  (cytosol)
   Genes: Nodule_GN7V-46185 or Nodule_GN7V-64451

759. Nodule_R_SAMDECARB-RXN_c
   Nodule_MNXM1 + Nodule_S-ADENOSYLMETHIONINE -> Nodule_MNXM13 + Nodule_S-ADENOSYLMETHIONINAMINE  (cytosol)
   Genes: Nodule_GN7V-40680 or Nodule_GN7V-43102 or Nodule_GN7V-54396 or Nodule_GN7V-55877 or Nodule_GN7V-56029 or Nodule_GN7V-57214 or Nodule_GN7V-57909 or Nodule_GN7V-61051 or Nodule_GN7V-63098

760. Nodule_R_SPERMINE-SYNTHASE-RXN_c
   Nodule_S-ADENOSYLMETHIONINAMINE + Nodule_SPERMIDINE -> Nodule_5-METHYLTHIOADENOSINE + Nodule_MNXM1 + Nodule_SPERMINE  (cytosol)
   Genes: Nodule_GN7V-58551 or Nodule_GN7V-63457 or Nodule_GN7V-51158 or Nodule_GN7V-59795 or Nodule_GN7V-56283 or Nodule_GN7V-66068

761. Nodule_R_SERINE--TRNA-LIGASE-RXN_c
   Nodule_ATP + Nodule_MNXM1 + Nodule_MNXM53 + Nodule_SER-tRNAs -> Nodule_AMP + Nodule_Charged-SER-tRNAs + Nodule_PPI  (cytosol)
   Genes: Nodule_GN7V-56926 or Nodule_GN7V-44638 or Nodule_GN7V-43547 or Nodule_GN7V-42738

762. Nodule_R_SERINE-C-PALMITOYLTRANSFERASE-RXN_c
   Nodule_MNXM1 + Nodule_MNXM53 + Nodule_PALMITYL-COA -> Nodule_CO-A + Nodule_DEHYDROSPHINGANINE + Nodule_MNXM13  (cytosol)
   Genes: Nodule_GN7V-45466 or Nodule_GN7V-52309 or Nodule_GN7V-57605 or Nodule_GN7V-63745

763. Nodule_R_SPONTPRO-RXN_c
   Nodule_L-DELTA1-PYRROLINE_5-CARBOXYLATE + Nodule_MNXM1 + Nodule_MNXM2 -> Nodule_L-GLUTAMATE_GAMMA-SEMIALDEHYDE  (cytosol)

764. Nodule_R_SULFATE-ADENYLYLTRANS-RXN_c
   Nodule_ATP + Nodule_MNXM1 + Nodule_MNXM58 -> Nodule_APS + Nodule_PPI  (cytosol)
   Genes: Nodule_GN7V-45513 or Nodule_GN7V-49196 or Nodule_GN7V-48687 or Nodule_GN7V-45934

765. Nodule_R_THI-P-SYN-RXN_c
   Nodule_AMINO-HYDROXYMETHYL-METHYLPYRIMIDINE-PP + Nodule_MNXM1 + Nodule_THZ-P -> Nodule_PPI + Nodule_THIAMINE-P  (cytosol)
   Genes: Nodule_GN7V-63291 or Nodule_GN7V-44814 or Nodule_GN7V-65539 or Nodule_GN7V-66546 or Nodule_GN7V-66623

766. Nodule_R_RXNQT-4191_c
   Nodule_MNXM2 + Nodule_THIAMINE-P -> Nodule_MNXM9 + Nodule_THIAMINE  (cytosol)

767. Nodule_R_THIAMINASE-RXN_c
   Nodule_MNXM2 + Nodule_THIAMINE -> Nodule_HMP + Nodule_MNXM1 + Nodule_THZ  (cytosol)
   Genes: Nodule_GN7V-65490 or Nodule_GN7V-66638

768. Nodule_R_OHMETPYRKIN-RXN_c
   Nodule_ATP + Nodule_HMP -> Nodule_ADP + Nodule_AMINO-HYDROXYMETHYL-METHYL-PYR-P + Nodule_MNXM1  (cytosol)
   Genes: Nodule_GN7V-63291 or Nodule_GN7V-44814

769. Nodule_R_PYRIMSYN3-RXN_c
   Nodule_AMINO-HYDROXYMETHYL-METHYL-PYR-P + Nodule_ATP -> Nodule_ADP + Nodule_AMINO-HYDROXYMETHYL-METHYLPYRIMIDINE-PP  (cytosol)
   Genes: Nodule_GN7V-63291 or Nodule_GN7V-44814

770. Nodule_R_THREONINE--TRNA-LIGASE-RXN_c
   Nodule_ATP + Nodule_MNXM1 + Nodule_THR-tRNAs + Nodule_THR -> Nodule_AMP + Nodule_Charged-THR-tRNAs + Nodule_PPI  (cytosol)
   Genes: Nodule_GN7V-64580 or Nodule_GN7V-45962 or Nodule_GN7V-54521 or Nodule_GN7V-55657 or Nodule_GN7V-63665

771. Nodule_R_TRANS-CINNAMATE-4-MONOOXYGENASE-RXN_c
   Nodule_CPD-674 + Nodule_MNXM1 + Nodule_MNXM4 + Nodule_NADPH -> Nodule_COUMARATE + Nodule_MNXM2 + Nodule_NADP  (cytosol)
   Genes: Nodule_GN7V-61551 or Nodule_GN7V-46708 or Nodule_GN7V-58916 or Nodule_GN7V-59177

772. Nodule_R_CDPREDUCT-RXN_c
   Nodule_DCDP + Nodule_MNXM2 + Nodule_Ox-Thioredoxin -> Nodule_CDP + Nodule_Red-Thioredoxin  (cytosol)

773. Nodule_R_CTPSYN-RXN_c
   Nodule_ATP + Nodule_MNXM2 + Nodule_MNXM37 + Nodule_UTP -> Nodule_ADP + Nodule_CTP + 2 Nodule_MNXM1 + Nodule_MNXM89557 + Nodule_MNXM9  (cytosol)
   Genes: Nodule_GN7V-41501 or Nodule_GN7V-44551 or Nodule_GN7V-45770 or Nodule_GN7V-47508 or Nodule_GN7V-50308 or Nodule_GN7V-58332 or Nodule_GN7V-59284 or Nodule_GN7V-62443

774. Nodule_R_RXN-12200_c
   Nodule_CTP + 2 Nodule_MNXM2 -> Nodule_CMP + 2 Nodule_MNXM1 + 2 Nodule_MNXM9  (cytosol)

775. Nodule_R_UDP-GLUCURONATE-DECARBOXYLASE-RXN_c
   Nodule_MNXM1 + Nodule_UDP-GLUCURONATE -> Nodule_MNXM13 + Nodule_UDP-D-XYLOSE  (cytosol)
   Genes: Nodule_GN7V-40664 or Nodule_GN7V-44636 or Nodule_GN7V-45271 or Nodule_GN7V-45376 or Nodule_GN7V-46065 or Nodule_GN7V-46578 or Nodule_GN7V-48249 or Nodule_GN7V-49980 or Nodule_GN7V-50932 or Nodule_GN7V-51211 or Nodule_GN7V-51216 or Nodule_GN7V-51441 or Nodule_GN7V-54157 or Nodule_GN7V-56714 or Nodule_GN7V-57525 or Nodule_GN7V-57905 or Nodule_GN7V-60780 or Nodule_GN7V-61490 or Nodule_GN7V-62779 or Nodule_GN7V-63285 or Nodule_GN7V-63500 or Nodule_GN7V-64043

776. Nodule_R_UTPHEXPURIDYLYLTRANS-RXN_c
   Nodule_GALACTOSE-1P + Nodule_MNXM1 + Nodule_UTP -> Nodule_CPD-14553 + Nodule_PPI  (cytosol)
   Genes: Nodule_GN7V-46531 or Nodule_GN7V-61156 or Nodule_GN7V-58655

777. Nodule_R_VALINE--TRNA-LIGASE-RXN_c
   Nodule_ATP + Nodule_MNXM199 + Nodule_MNXM1 + Nodule_VAL-tRNAs -> Nodule_AMP + Nodule_Charged-VAL-tRNAs + Nodule_PPI  (cytosol)
   Genes: Nodule_GN7V-65895 or Nodule_GN7V-52063 or Nodule_GN7V-53764 or Nodule_GN7V-54596 or Nodule_GN7V-59146 or Nodule_GN7V-61830

778. Nodule_R_PROTON_xt
   0.25 Nodule_ATP + 0.75 Nodule_MNXM1 -> 0.25 Nodule_ADP + 0.25 Nodule_MNXM9  (cytosol)

779. Nodule_R_RXN0-383_c
   Nodule_CTP + Nodule_MNXM2 -> Nodule_CMP + Nodule_MNXM1 + Nodule_PPI  (cytosol)
   Genes: Nodule_GN7V-58275 or Nodule_GN7V-61116 or Nodule_GN7V-48490 or Nodule_GN7V-60236 or Nodule_GN7V-66866

780. Nodule_R_DCTP-PYROPHOSPHATASE-RXN_c
   Nodule_DCTP + Nodule_MNXM2 -> Nodule_DCMP + Nodule_MNXM1 + Nodule_PPI  (cytosol)
   Genes: Nodule_GN7V-66866 or Nodule_GN7V-48490 or Nodule_GN7V-50999 or Nodule_GN7V-53381 or Nodule_GN7V-57829 or Nodule_GN7V-58275 or Nodule_GN7V-60236 or Nodule_GN7V-61116

781. Nodule_R_RXN-7913_c
   Nodule_ATP + Nodule_DCMP -> Nodule_ADP + Nodule_DCDP  (cytosol)
   Genes: Nodule_GN7V-54701 or Nodule_GN7V-57850

782. Nodule_R_DCDPKIN-RXN_c
   Nodule_ATP + Nodule_DCDP -> Nodule_ADP + Nodule_DCTP  (cytosol)
   Genes: Nodule_GN7V-45814 or Nodule_GN7V-63860

783. Nodule_R_RXN-14198_c
   Nodule_DCTP + 2 Nodule_MNXM2 -> Nodule_DCMP + 2 Nodule_MNXM1 + 2 Nodule_MNXM9  (cytosol)

784. Nodule_R_RXN-14216_c
   Nodule_DCTP + Nodule_MNXM2 -> Nodule_DCDP + Nodule_MNXM1 + Nodule_MNXM9  (cytosol)

785. Nodule_R_RXN-14187_c
   Nodule_DCDP + Nodule_MNXM2 -> Nodule_DCMP + Nodule_MNXM1 + Nodule_MNXM9  (cytosol)

786. Nodule_R_DIHYDRONEOPTERIN-MONO-P-DEPHOS-RXN_c
   Nodule_DIHYDRONEOPTERIN-P + Nodule_MNXM2 -> Nodule_DIHYDRO-NEO-PTERIN + Nodule_MNXM9  (cytosol)

787. Nodule_R_H2NEOPTERINALDOL-RXN_c
   Nodule_DIHYDRO-NEO-PTERIN -> Nodule_AMINO-OH-HYDROXYMETHYL-DIHYDROPTERIDINE + Nodule_GLYCOLALDEHYDE  (cytosol)
   Genes: Nodule_GN7V-57113 or Nodule_GN7V-54689 or Nodule_GN7V-54421 or Nodule_GN7V-53607

788. Nodule_R_GLYCOLALD-DEHYDROG-RXN_c
   Nodule_GLYCOLALDEHYDE + Nodule_MNXM2 + Nodule_NAD -> Nodule_GLYCOLLATE + 2 Nodule_MNXM1 + Nodule_NADH  (cytosol)

789. Nodule_R_NADH-KINASE-RXN_c
   Nodule_ATP + Nodule_NADH -> Nodule_ADP + Nodule_MNXM1 + Nodule_NADPH  (cytosol)
   Genes: Nodule_GN7V-46433 or Nodule_GN7V-57939 or Nodule_GN7V-44190 or Nodule_GN7V-59823

790. Nodule_R_PYRNUTRANSHYDROGEN-RXN_c
   Nodule_NADPH + Nodule_NAD -> Nodule_NADH + Nodule_NADP  (cytosol)

791. Nodule_R_RXN-12753_c
   Nodule_MNXM2 + Nodule_NADH -> Nodule_CPD-653  (cytosol)

792. Nodule_R_4.2.1.93-RXN_c
   Nodule_ATP + Nodule_CPD-653 -> Nodule_ADP + Nodule_MNXM1 + Nodule_MNXM9 + Nodule_NADH  (cytosol)
   Genes: Nodule_GN7V-65869 or Nodule_GN7V-65879

793. Nodule_R_RXN-12754_c
   Nodule_MNXM2 + Nodule_NADH -> Nodule_CPD0-2472  (cytosol)

794. Nodule_R_RXN-12752_c
   Nodule_CPD0-2472 -> Nodule_CPD-653  (cytosol)
   Genes: Nodule_GN7V-51722 or Nodule_GN7V-65459

795. Nodule_R_2-DEHYDROPANTOATE-REDUCT-RXN_c
   Nodule_L-PANTOATE + Nodule_NADP -> Nodule_2-DEHYDROPANTOATE + Nodule_MNXM1 + Nodule_NADPH  (cytosol)

796. Nodule_R_RXN-7650_c
   Nodule_MNXM4 + Nodule_NADPH + Nodule_NARINGENIN-CMPD -> Nodule_CPD-431 + 2 Nodule_MNXM2 + Nodule_NADP  (cytosol)
   Genes: Nodule_GN7V-56968 or Nodule_GN7V-55089 or Nodule_GN7V-54859

797. Nodule_R_DIHYDROPYRIMIDINASE-RXN_c
   Nodule_DI-H-URACIL + Nodule_MNXM2 -> Nodule_3-UREIDO-PROPIONATE + Nodule_MNXM1  (cytosol)
   Genes: Nodule_GN7V-58556 or Nodule_GN7V-46360 or Nodule_GN7V-46313 or Nodule_GN7V-58484

798. Nodule_R_DNA_Processing_c
   1.372 Nodule_ATP + 1.372 Nodule_MNXM2 -> 1.372 Nodule_ADP + Nodule_DNA-processing-cost + 1.372 Nodule_MNXM1 + 1.372 Nodule_MNXM9  (cytosol)

799. Nodule_R_F16BDEPHOS-RXN_c
   Nodule_FRUCTOSE-16-DIPHOSPHATE + Nodule_MNXM2 -> Nodule_FRUCTOSE-6P + Nodule_MNXM9  (cytosol)
   Genes: Nodule_GN7V-43841 or Nodule_GN7V-49780 or Nodule_GN7V-49814 or Nodule_GN7V-52888 or Nodule_GN7V-54730 or Nodule_GN7V-62771 or Nodule_GN7V-62893 or Nodule_GN7V-63361 or Nodule_GN7V-63932

800. Nodule_R_6PFRUCTPHOS-RXN_c
   Nodule_ATP + Nodule_FRUCTOSE-6P -> Nodule_ADP + Nodule_FRUCTOSE-16-DIPHOSPHATE + Nodule_MNXM1  (cytosol)
   Genes: Nodule_GN7V-65207 or Nodule_GN7V-65792 or Nodule_GN7V-66059 or Nodule_GN7V-66538 or Nodule_GN7V-66593 or Nodule_GN7V-66703 or Nodule_GN7V-42242 or Nodule_GN7V-44356 or Nodule_GN7V-45920 or Nodule_GN7V-46025 or Nodule_GN7V-46497 or Nodule_GN7V-46717 or Nodule_GN7V-47824 or Nodule_GN7V-48632 or Nodule_GN7V-50393 or Nodule_GN7V-52061 or Nodule_GN7V-52451 or Nodule_GN7V-52576 or Nodule_GN7V-52637 or Nodule_GN7V-55844 or Nodule_GN7V-56956 or Nodule_GN7V-58595 or Nodule_GN7V-62507

801. Nodule_R_L-GLN-FRUCT-6-P-AMINOTRANS-RXN_c
   Nodule_FRUCTOSE-6P + Nodule_MNXM37 -> Nodule_MNXM370 + Nodule_MNXM89557  (cytosol)
   Genes: Nodule_GN7V-40605 or Nodule_GN7V-61704

802. Nodule_R_SUCROSE-PHOSPHATE-SYNTHASE-RXN_c
   Nodule_CPD-12575 + Nodule_FRUCTOSE-6P -> Nodule_MNXM1 + Nodule_SUCROSE-6P + Nodule_UDP  (cytosol)
   Genes: Nodule_GN7V-41025 or Nodule_GN7V-49679 or Nodule_GN7V-51859 or Nodule_GN7V-55512 or Nodule_GN7V-56420 or Nodule_GN7V-58914 or Nodule_GN7V-60332

803. Nodule_R_SUCROSE-PHOSPHATASE-RXN_c
   Nodule_MNXM2 + Nodule_SUCROSE-6P -> Nodule_MNXM167 + Nodule_MNXM9  (cytosol)
   Genes: Nodule_GN7V-42351 or Nodule_GN7V-49921 or Nodule_GN7V-57854

804. Nodule_R_RXN-12197_c
   Nodule_MNXM2 + Nodule_UDP -> Nodule_MNXM1 + Nodule_MNXM9 + Nodule_UMP  (cytosol)
   Genes: Nodule_GN7V-45860 or Nodule_GN7V-61299 or Nodule_GN7V-61016 or Nodule_GN7V-63180

805. Nodule_R_RXN-12002_c
   Nodule_ATP + Nodule_UMP -> Nodule_ADP + Nodule_UDP  (cytosol)
   Genes: Nodule_GN7V-57478 or Nodule_GN7V-53822 or Nodule_GN7V-64854 or Nodule_GN7V-65695 or Nodule_GN7V-40717 or Nodule_GN7V-45173 or Nodule_GN7V-46606 or Nodule_GN7V-51778 or Nodule_GN7V-54241 or Nodule_GN7V-54701 or Nodule_GN7V-57850 or Nodule_GN7V-61518

806. Nodule_R_UDPKIN-RXN_c
   Nodule_ATP + Nodule_UDP -> Nodule_ADP + Nodule_UTP  (cytosol)
   Genes: Nodule_GN7V-52215 or Nodule_GN7V-45814 or Nodule_GN7V-63860 or Nodule_GN7V-56959

807. Nodule_R_RXN-12196_c
   Nodule_MNXM2 + Nodule_UTP -> Nodule_MNXM1 + Nodule_MNXM9 + Nodule_UDP  (cytosol)
   Genes: Nodule_GN7V-45860 or Nodule_GN7V-61299 or Nodule_GN7V-61016 or Nodule_GN7V-63180 or Nodule_GN7V-46515

808. Nodule_R_RXN-12199_c
   2 Nodule_MNXM2 + Nodule_UTP -> 2 Nodule_MNXM1 + 2 Nodule_MNXM9 + Nodule_UMP  (cytosol)
   Genes: Nodule_GN7V-45860 or Nodule_GN7V-61299 or Nodule_GN7V-61016 or Nodule_GN7V-63180

809. Nodule_R_RXN-14025_c
   Nodule_MNXM2 + Nodule_UMP -> Nodule_MNXM9 + Nodule_URIDINE  (cytosol)

810. Nodule_R_URIDINE-NUCLEOSIDASE-RXN_c
   Nodule_MNXM2 + Nodule_URIDINE -> Nodule_MNXM158 + Nodule_MNXM242  (cytosol)
   Genes: Nodule_GN7V-61839 or Nodule_GN7V-53225 or Nodule_GN7V-65024

811. Nodule_R_URIDINEKIN-RXN_c
   Nodule_ATP + Nodule_URIDINE -> Nodule_ADP + Nodule_MNXM1 + Nodule_UMP  (cytosol)
   Genes: Nodule_GN7V-63635 or Nodule_GN7V-52699 or Nodule_GN7V-47017 or Nodule_GN7V-49186 or Nodule_GN7V-58870 or Nodule_GN7V-47528 or Nodule_GN7V-47502 or Nodule_GN7V-53561 or Nodule_GN7V-46864 or Nodule_GN7V-52110 or Nodule_GN7V-63915 or Nodule_GN7V-63396 or Nodule_GN7V-64050 or Nodule_GN7V-40850 or Nodule_GN7V-58923 or Nodule_GN7V-64660 or Nodule_GN7V-65041 or Nodule_GN7V-65555 or Nodule_GN7V-66031 or Nodule_GN7V-66545 or Nodule_GN7V-66851

812. Nodule_R_UMPKI-RXN_c
   Nodule_ATP + Nodule_UMP -> Nodule_ADP + Nodule_UDP  (cytosol)
   Genes: Nodule_GN7V-54701 or Nodule_GN7V-57850

813. Nodule_R_URKI-RXN_c
   Nodule_GTP + Nodule_URIDINE -> Nodule_GDP + Nodule_MNXM1 + Nodule_UMP  (cytosol)
   Genes: Nodule_GN7V-63635 or Nodule_GN7V-52699 or Nodule_GN7V-47017 or Nodule_GN7V-49186 or Nodule_GN7V-58870 or Nodule_GN7V-47528 or Nodule_GN7V-47502 or Nodule_GN7V-53561 or Nodule_GN7V-46864 or Nodule_GN7V-64660 or Nodule_GN7V-65555 or Nodule_GN7V-66031 or Nodule_GN7V-66545

814. Nodule_R_RXN-14139_c
   Nodule_MNXM2 + Nodule_UTP -> Nodule_MNXM1 + Nodule_PPI + Nodule_UMP  (cytosol)

815. Nodule_R_FESGSHTHIO-RXN_c
   Nodule_CPD-11281 + Nodule_MNXM2 + Nodule_MNXM4 -> 2 Nodule_MNXM1 + Nodule_MNXM57 + Nodule_SO3  (cytosol)
   Genes: Nodule_GN7V-55258 or Nodule_GN7V-50524

816. Nodule_R_1.2.1.1-RXN_c
   Nodule_MNXM56 + Nodule_MNXM57 + Nodule_NAD -> Nodule_CPD-548 + Nodule_MNXM1 + Nodule_NADH  (cytosol)
   Genes: Nodule_GN7V-49268 or Nodule_GN7V-59631 or Nodule_GN7V-44274

817. Nodule_R_S-FORMYLGLUTATHIONE-HYDROLASE-RXN_c
   Nodule_CPD-548 + Nodule_MNXM2 -> Nodule_FORMATE + Nodule_MNXM1 + Nodule_MNXM57  (cytosol)
   Genes: Nodule_GN7V-41265 or Nodule_GN7V-46599

818. Nodule_R_GLUTATHIONE-REDUCT-NADPH-RXN_c
   2 Nodule_MNXM57 + Nodule_NADP -> Nodule_MNXM1 + Nodule_NADPH + Nodule_OXIDIZED-GLUTATHIONE  (cytosol)
   Genes: Nodule_GN7V-65802 or Nodule_GN7V-67290 or Nodule_GN7V-43768 or Nodule_GN7V-49552 or Nodule_GN7V-51135 or Nodule_GN7V-58185 or Nodule_GN7V-60196

819. Nodule_R_RXN-7703_c
   Nodule_MNXM2 + Nodule_NADPH -> Nodule_MNXM9 + Nodule_NADH  (cytosol)

820. Nodule_R_TYROSINE-N-MONOOXYGENASE-RXN_c
   Nodule_MNXM4 + Nodule_MNXM76 + Nodule_NADPH -> Nodule_CPD-267 + Nodule_MNXM2 + Nodule_NADP  (cytosol)

821. Nodule_R_GDPREDUCT-RXN_c
   Nodule_DGDP + Nodule_MNXM2 + Nodule_Ox-Thioredoxin -> Nodule_GDP + Nodule_Red-Thioredoxin  (cytosol)

822. Nodule_R_GLUCOSE-6-PHOSPHATASE-RXN_c
   Nodule_GLC-6-P + Nodule_MNXM2 -> Nodule_GLC + Nodule_MNXM9  (cytosol)
   Genes: Nodule_GN7V-42958

823. Nodule_R_GLUTAMIN-RXN_c
   Nodule_MNXM2 + Nodule_MNXM37 -> Nodule_MNXM15 + Nodule_MNXM89557  (cytosol)
   Genes: Nodule_GN7V-62829 or Nodule_GN7V-62090 or Nodule_GN7V-61857 or Nodule_GN7V-43205 or Nodule_GN7V-64537 or Nodule_GN7V-64627 or Nodule_GN7V-65032 or Nodule_GN7V-65751 or Nodule_GN7V-65991 or Nodule_GN7V-41274 or Nodule_GN7V-42050 or Nodule_GN7V-43803 or Nodule_GN7V-44377 or Nodule_GN7V-45656 or Nodule_GN7V-46118 or Nodule_GN7V-47631 or Nodule_GN7V-47785 or Nodule_GN7V-47939 or Nodule_GN7V-48118 or Nodule_GN7V-49924 or Nodule_GN7V-52289 or Nodule_GN7V-53237 or Nodule_GN7V-56809 or Nodule_GN7V-60301 or Nodule_GN7V-62859

824. Nodule_R_GMP-SYN-GLUT-RXN_c
   Nodule_ATP + Nodule_MNXM2 + Nodule_MNXM37 + Nodule_XANTHOSINE-5-PHOSPHATE -> Nodule_AMP + Nodule_GMP + 2 Nodule_MNXM1 + Nodule_MNXM89557 + Nodule_PPI  (cytosol)
   Genes: Nodule_GN7V-52266 or Nodule_GN7V-63193